Pyrimidine catabolism in an organism or community that the file does not name
Subsystem of lane121s003962_megahit (franciscozorrilla/soil_auxo), a genome-scale metabolic model of an organism or community that the file does not name. It holds 5 reactions and 1 gene.
The model file names no subsystems; reactions are grouped by the subsystem or pathway that their identifiers have in BiGG, VMH, KEGG or MetaCyc, so a group may be only a fragment of its pathway.

1. Dihydropyrimidinase (5,6-dihydrouracil) (DHPM1), EC 3.5.2.2
   5,6-dihydrouracil + H2O => N-Carbamoyl-beta-alanine + H+  (cytosol)
   Genes: k141_1051_flag_1_multi_6_0000_len_5470_2

2. Dihydropyrimidinase (dihydrothymine) (DHPM2), EC 3.5.2.2
   5,6-Dihydrothymine + H2O => 3-Ureidoisobutyrate + H+  (cytosol)
   Genes: k141_1051_flag_1_multi_6_0000_len_5470_2

3. Beta-ureidopropionase (D-3-amino-isobutanoate forming) (BUP2)
   3-Ureidoisobutyrate + H2O + 2 H+ => D-3-Amino-isobutanoate + CO2 + Ammonium  (cytosol)

4. Dihydrouracil dehydrogenase (NADP) (DURAD), EC 1.3.1.2
   5,6-dihydrouracil + NADP+ <=> H+ + NADPH + Uracil  (cytosol)

5. Dihydrothymin dehydrogenase (NADP) (DURAD2), EC 1.3.1.2
   5,6-Dihydrothymine + NADP+ <=> H+ + NADPH + Thymine  (cytosol)